One subsystem of blankName (saracardoso/Metabolic_Models), a genome-scale metabolic model of Homo sapiens: 63 reactions and 99 genes.

1. MAR06632, EC 1.1.1.300
   NADP+ + retinol => H+ + NADPH + retinal  (endoplasmic reticulum)
   Genes: RDH11 or DHRS9 or RDH8 or RDH10 or RDH12 or DHRS3
   KEGG R08379; MetaNetX MNXR103440 Closed in the default model.

2. MAR06647, EC 1.2.1.36
   H2O + NAD+ + retinal => 2 H+ + NADH + retinoate  (endoplasmic reticulum)
   Genes: ALDH1A2 or ALDH1A1
   Rhea 16178, 16177; KEGG R02123; MetaNetX MNXR103412 Closed in the default model.

3. MAR06658, EC 1.14.14.1
   H+ + NADPH + O2 + retinoate => 18-hydroxy-all-trans-retinoate + H2O + NADP+  (endoplasmic reticulum)
   Genes: CYP3A43 or CYP2D6 or CYP3A5 or CYP2C18 or CYP2E1 or CYP2J2 or CYP19A1 or CYP1B1 or CYP2C9 or CYP2C8 or CYP1A1 or CYP1A2 or CYP4B1 or CYP2U1 or CYP3A4 or CYP3A7 or CYP2C19 or CYP2S1 or CYP4F11 or CYP4Z1 or CYP4F12 or CYP4X1 or CYP4F8 or CYP2B6 or CYP2F1 or CYP2A13 or CYP2A7 or CYP2A6
   Evidence: PMID 12091498, 10823918
   KEGG R08390; MetaNetX MNXR103585

4. MAR06660
   9-cis-retinoate <=> retinoate  (endoplasmic reticulum)
   Evidence: PMID 9647871
   MetaNetX MNXR103714

5. MAR06662
   13-cis-retinoate <=> retinoate  (endoplasmic reticulum)
   Evidence: PMID 9647871
   MetaNetX MNXR103424

6. MAR06701, EC 1.14.-.-
   H+ + NADPH + O2 + retinoate => 4-hydroxy-all-trans-retinoate + H2O + NADP+  (endoplasmic reticulum)
   Genes: CYP26A1
   KEGG R08392

7. MAR06703, EC 1.14.-.-
   4-hydroxy-all-trans-retinoate + H+ + NADPH + O2 => 4-oxo-all-trans-retinoate + 2 H2O + NADP+  (endoplasmic reticulum)
   Genes: CYP26B1

8. MAR08713, EC 2.4.1.17
   retinoate + UDP-glucuronate => retinoyl-glucuronide + UDP  (endoplasmic reticulum)
   Genes: UGT1A1 or UGT1A8 or UGT1A10
   KEGG R02902; MetaNetX MNXR105100

9. MAR06649, EC 1.14.14.1
   H+ + NADPH + O2 + retinal => 4-OH-retinal + H2O + NADP+  (endoplasmic reticulum)
   Genes: CYP1A2
   Evidence: PMID 9647871
   MetaNetX MNXR103570

10. MAR06650
   retinal => 9-cis-retinal  (endoplasmic reticulum)
   Genes: RBP2 or RBP1
   Evidence: PMID 9647871
   MetaNetX MNXR103423

11. MAR06652, EC 1.2.1.36
   9-cis-retinal + H2O + NAD+ => 9-cis-retinoate + 2 H+ + NADH  (endoplasmic reticulum)
   Genes: ALDH1A2 or ALDH1A1
   Evidence: PMID 11007799, 11279029, 10559215
   Rhea 42087, 42084; MetaNetX MNXR103565 Closed in the default model.

12. MAR06665, EC 1.14.-.-
   9-cis-retinoate + NADPH + O2 => 4-oxo-9-cis-retinoate + H+ + H2O + NADP+  (endoplasmic reticulum)
   Genes: CYP26B1
   Evidence: PMID 12091498, 10823918
   MetaNetX MNXR103583

13. MAR06669, EC 2.4.1.17
   4-oxo-9-cis-retinoate + UDP-glucuronate => 4-oxo-9-cis-retinoyl-beta-glucuronide + UDP  (endoplasmic reticulum)
   Genes: UGT2B10 or UGT2A3 or UGT2B28 or UGT3A1 or UGT2B4 or UGT1A6 or UGT3A2 or UGT2B7 or UGT2A1 or UGT2B15 or UGT2B17 or UGT2B11 or UGT1A5 or UGT1A9 or UGT1A1 or UGT1A8 or UGT1A10 or UGT1A3 or UGT1A7 or UGT1A4
   Evidence: PMID 8295481
   MetaNetX MNXR103628

14. MAR06654, EC 1.14.14.1
   9-cis-retinal + H+ + NADPH + O2 => 4-OH-9-cis-retinal + H2O + NADP+  (endoplasmic reticulum)
   Genes: CYP1A2
   Evidence: PMID 9647871
   MetaNetX MNXR103568

15. MAR06656, EC 1.14.14.1
   4-OH-9-cis-retinal + H+ + NADPH + O2 => 4-oxo-9-cis-retinal + 2 H2O + NADP+  (endoplasmic reticulum)
   Genes: CYP1A2

16. MAR06673
   13-cis-retinal <=> retinal  (endoplasmic reticulum)
   Evidence: PMID 9647871
   MetaNetX MNXR103713

17. MAR06633, EC 1.1.1.1, 1.1.1.105
   NAD+ + retinol => H+ + NADH + retinal  (endoplasmic reticulum)
   Genes: HSD17B6 or RDH5 or ADHFE1 or SDR16C5 or ADH6 or ADH1A or ADH7 or ADH1B or ADH5 or ADH4 or ADH1C
   KEGG R02124; MetaNetX MNXR103439

18. MAR06636, EC 3.1.1.1, 3.1.1.3
   H2O + retinyl-ester => H+ + retinol + fatty acid pool  (cytosol)
   Genes: PNPLA4 or LIPE or PNPLA3 or LIPG or AADAC or DAGLA or RBP4 or CES5A or DAGLB or LIPC or CEL or CES3 or CES2 or PNLIP or PNPLA2 or LIPF or PNLIPRP1 or CES1 or PNLIPRP3 or PNLIPRP2 Closed in the default model.

19. MAR06630, EC 1.1.1.300
   NADP+ + retinol => H+ + NADPH + retinal  (cytosol)
   Genes: RDH11 or DHRS9 or RDH8 or RDH10 or RDH12 or DHRS3
   KEGG R08379; MetaNetX MNXR103440 Closed in the default model.

20. MAR06646, EC 1.2.1.36
   H2O + NAD+ + retinal => 2 H+ + NADH + retinoate  (cytosol)
   Genes: ALDH1A2 or ALDH1A1
   Rhea 16178, 16177; KEGG R02123; MetaNetX MNXR103412 Closed in the default model.

21. MAR06657, EC 1.14.14.1
   H+ + NADPH + O2 + retinoate => 18-hydroxy-all-trans-retinoate + H2O + NADP+  (cytosol)
   Genes: CYP3A43 or CYP2D6 or CYP3A5 or CYP2C18 or CYP2E1 or CYP2J2 or CYP19A1 or CYP1B1 or CYP2C9 or CYP2C8 or CYP1A1 or CYP1A2 or CYP4B1 or CYP2U1 or CYP3A4 or CYP3A7 or CYP2C19 or CYP2S1 or CYP4F11 or CYP4Z1 or CYP4F12 or CYP4X1 or CYP4F8 or CYP2B6 or CYP2F1 or CYP2A13 or CYP2A7 or CYP2A6
   Evidence: PMID 12091498, 10823918
   KEGG R08390; MetaNetX MNXR103585

22. MAR06659
   9-cis-retinoate <=> retinoate  (cytosol)
   Evidence: PMID 9647871
   MetaNetX MNXR103714

23. MAR06661
   13-cis-retinoate <=> retinoate  (cytosol)
   Genes: GSTM1
   Evidence: PMID 9647871

24. MAR06700, EC 1.14.-.-
   H+ + NADPH + O2 + retinoate => 4-hydroxy-all-trans-retinoate + H2O + NADP+  (cytosol)
   Genes: CYP26A1
   KEGG R08392

25. MAR06702, EC 1.14.-.-
   4-hydroxy-all-trans-retinoate + H+ + NADPH + O2 => 4-oxo-all-trans-retinoate + 2 H2O + NADP+  (cytosol)
   Genes: CYP26B1

26. MAR08698
   2 H+ + NADPH + retinoate <=> H2O + NADP+ + retinal  (cytosol)
   MetaNetX MNXR103413

27. MAR06648, EC 1.14.14.1
   H+ + NADPH + O2 + retinal => 4-OH-retinal + H2O + NADP+  (cytosol)
   Genes: CYP1A2
   Evidence: PMID 9647871
   MetaNetX MNXR103569

28. MAR06651
   retinal => 11-cis-retinal  (cytosol)
   Genes: RBP2 or RBP1
   KEGG R02126; MetaNetX MNXR103422

29. MAR06638, EC 1.1.1.105
   11-cis-retinal + H+ + NADH => 11-cis-retinol + NAD+  (cytosol)
   Genes: HSD17B6 or RDH5 or RDH16 or RLBP1 or DHRS4 or SDR16C5 or DHRS4L2 or RBP3
   Rhea 42063, 42060; KEGG R03048; MetaNetX MNXR107910 Closed in the default model.

30. MAR08711
   11-cis-retinol <=> retinol  (cytosol)
   KEGG R02369; MetaNetX MNXR104002

31. MAR06631, EC 1.1.1.1, 1.1.1.105
   NAD+ + retinol => H+ + NADH + retinal  (cytosol)
   Genes: HSD17B6 or RDH5 or ADHFE1 or SDR16C5 or ADH6 or ADH1A or ADH7 or ADH1B or ADH5 or ADH4 or ADH1C
   KEGG R02124; MetaNetX MNXR103439 Closed in the default model.

32. MAR06690
   APE + H+ + H2O <=> PE-LD pool + retinal  (cytosol)

33. MAR06691
   A2PE-H2 + H2O <=> APE + H+ + retinal  (cytosol)

34. MAR06634, EC 1.14.-.-
   NADPH + O2 + retinol => 4-oxoretinol + H+ + H2O + NADP+  (cytosol)
   Genes: CYP26A1

35. MAR06641, EC 1.14.-.-
   H+ + NADPH + O2 + retinol => 4-hydroxyvitamin A1 + H2O + NADP+  (cytosol)
   Genes: CYP26B1
   Evidence: PMID 9581846
   MetaNetX MNXR103582

36. MAR06643
   retinol => 9-cis-retinol  (cytosol)
   Genes: RBP2 or RBP1

37. MAR06645
   retinol => 13-cis-retinol  (cytosol)
   Genes: RBP2 or RBP1 Closed in the default model.

38. MAR08709, EC 1.1.1.105
   11-cis-retinal + H+ + NADPH => 11-cis-retinol + NADP+  (cytosol)
   Genes: HSD17B6 or RDH5 or RDH16 or RLBP1 or DHRS4 or SDR16C5 or DHRS4L2 or RBP3
   Rhea 54915, 54912; KEGG R08380; MetaNetX MNXR96890 Closed in the default model.

39. MAR08700
   H+ + NADPH + O2 + retinoate => 4-hydroxyretinoic acid + H2O + NADP+  (cytosol)
   Genes: CYP2J2 or CYP2C9 or CYP2C8
   KEGG R08392; MetaNetX MNXR103421 Closed in the default model.

40. MAR06637, EC 3.1.1.64
   H2O + retinyl-ester => 11-cis-retinol + H+ + fatty acid pool  (cytosol)
   Genes: RPE65
   KEGG R08388; MetaNetX MNXR111933 Closed in the default model.

41. MAR06642, EC 1.14.-.-
   H+ + NADPH + O2 + retinol => 4-hydroxyvitamin A1 + H2O + NADP+  (endoplasmic reticulum)
   Genes: CYP26B1
   Evidence: PMID 9581846
   MetaNetX MNXR103582

42. MAR06644, EC 1.1.1.105
   9-cis-retinal + H+ + NADH => 9-cis-retinol + NAD+  (cytosol)
   Genes: HSD17B6 or RDH5 or RDH16 or RLBP1 or DHRS4 or SDR16C5 or DHRS4L2 or RBP3
   Rhea 42055, 42052; KEGG R08382 Closed in the default model.

43. MAR06653, EC 1.14.14.1
   9-cis-retinal + H+ + NADPH + O2 => 4-OH-9-cis-retinal + H2O + NADP+  (cytosol)
   Genes: CYP1A2
   Evidence: PMID 9647871
   MetaNetX MNXR103567 Closed in the default model.

44. MAR06655, EC 1.14.14.1
   4-OH-9-cis-retinal + H+ + NADPH + O2 => 4-oxo-9-cis-retinal + 2 H2O + NADP+  (cytosol)
   Genes: CYP1A2

45. MAR06664, EC 1.14.-.-
   9-cis-retinoate + NADPH + O2 => 4-oxo-9-cis-retinoate + H+ + H2O + NADP+  (cytosol)
   Genes: CYP26B1
   Evidence: PMID 12091498, 10823918
   MetaNetX MNXR103583

46. MAR06668, EC 2.4.1.17
   4-oxo-9-cis-retinoate + UDP-glucuronate <=> 4-oxo-9-cis-retinoyl-beta-glucuronide + UDP  (cytosol)
   Genes: UGT2B10 or UGT2A3 or UGT2B28 or UGT3A1 or UGT2B4 or UGT1A6 or UGT3A2 or UGT2B7 or UGT2A1 or UGT2B15 or UGT2B17 or UGT2B11 or UGT1A5 or UGT1A9 or UGT1A1 or UGT1A8 or UGT1A10 or UGT1A3 or UGT1A7 or UGT1A4
   Evidence: PMID 8295481

47. MAR06672
   13-cis-retinal => retinal  (cytosol)
   Evidence: PMID 9647871
   MetaNetX MNXR103713 Closed in the default model.

48. MAR06674, EC 1.2.1.36
   13-cis-retinal + H2O + NAD+ => 2 H+ + NADH + retinoate  (endoplasmic reticulum)
   Genes: ALDH1A2 or ALDH1A1
   Evidence: PMID 10559215
   MetaNetX MNXR103783 Closed in the default model.

49. MAR06675, EC 1.2.1.36
   13-cis-retinal + H2O + NAD+ <=> 13-cis-retinoate + 2 H+ + NADH  (cytosol)
   Genes: ALDH1A2 or ALDH1A1
   Evidence: PMID 10559215, 11007799
   MetaNetX MNXR103414

50. MAR06679, EC 2.4.1.17
   13-cis-retinoate + UDP-glucuronate => 13-cis-retinoyl-glucuronide + UDP  (cytosol)
   Genes: UGT2B10 or UGT2A3 or UGT2B28 or UGT3A1 or UGT2B4 or UGT1A6 or UGT3A2 or UGT2B7 or UGT2A1 or UGT2B15 or UGT2B17 or UGT2B11 or UGT1A5 or UGT1A9 or UGT1A1 or UGT1A8 or UGT1A10 or UGT1A3 or UGT1A7 or UGT1A4
   Evidence: PMID 10702251

51. MAR06687, EC 1.14.-.-
   13-cis-retinoate + H+ + NADPH + O2 => 5,8-epoxy-13-cis-retinoate + H2O + NADP+  (cytosol)
   Genes: CYP26B1
   Evidence: PMID 11221542
   MetaNetX MNXR103639

52. MAR06676, EC 1.2.1.36
   13-cis-retinal + H2O + NAD+ <=> 13-cis-retinoate + 2 H+ + NADH  (endoplasmic reticulum)
   Genes: ALDH1A2 or ALDH1A1
   Evidence: PMID 10559215, 11007799
   MetaNetX MNXR103414

53. MAR06680, EC 2.4.1.17
   13-cis-retinoate + UDP-glucuronate => 13-cis-retinoyl-beta-D-glucuronide + UDP  (endoplasmic reticulum)
   Genes: UGT2B10 or UGT2A3 or UGT2B28 or UGT3A1 or UGT2B4 or UGT1A6 or UGT3A2 or UGT2B7 or UGT2A1 or UGT2B15 or UGT2B17 or UGT2B11 or UGT1A5 or UGT1A9 or UGT1A1 or UGT1A8 or UGT1A10 or UGT1A3 or UGT1A7 or UGT1A4
   Evidence: PMID 10702251

54. MAR06682, EC 1.14.-.-
   13-cis-retinoate + H+ + NADPH + O2 => 4-oxo-13-cis-retinoate + H2O + NADP+  (endoplasmic reticulum)
   Genes: CYP26B1
   Evidence: PMID 12091498, 10823918
   MetaNetX MNXR103584

55. MAR08717, EC 2.4.1.17
   13-cis-retinoate + UDP-glucuronate => 13-cis-retinoyl-glucuronide + UDP  (endoplasmic reticulum)
   Genes: UGT1A1 or UGT1A8 or UGT1A10
   MetaNetX MNXR105101 Closed in the default model.

56. MAR06677, EC 1.14.-.-
   13-cis-retinal + H+ + NADPH + O2 => 4-OH-13-cis-retinal + H2O + NADP+  (cytosol)
   Genes: CYP26A1
   Evidence: PMID 9647871
   MetaNetX MNXR103566

57. MAR06678, EC 1.14.-.-
   13-cis-retinal + H+ + NADPH + O2 => 4-OH-13-cis-retinal + H2O + NADP+  (endoplasmic reticulum)
   Genes: CYP26A1
   Evidence: PMID 9647871
   MetaNetX MNXR103566

58. MAR06692
   A2PE-H2 + FAD <=> A2PE + FADH2  (cytosol)

59. MAR06693
   A2PE + H2O <=> H+ + N-retinylidene-N-retinylethanolamine + phosphatidate-LD-PE pool  (cytosol)

60. MAR08697, EC 3.1.6.14
   beta-carotene + O2 => 2 retinal  (cytosol)
   Genes: BCO1
   KEGG R00032; MetaNetX MNXR96222

61. MAR08699
   13-cis-retinal + H2O + NADP+ => 13-cis-retinoate + 2 H+ + NADPH  (cytosol)
   MetaNetX MNXR103415 Closed in the default model.

62. MAR08702
   9-cis-retinal => retinal  (cytosol)
   MetaNetX MNXR103423 Closed in the default model.

63. MAR08710, EC 1.1.1.315
   13-cis-retinal + H+ + NADH => 13-cis-retinol + NAD+  (cytosol)
   Genes: RDH5
   Rhea 42059, 42056; MetaNetX MNXR103443 Closed in the default model.

Genes: RDH11, DHRS9, RDH8, RDH10, RDH12, DHRS3, HSD17B6, RDH5, ADHFE1, SDR16C5, ADH6, ADH1A, ADH7, ADH1B, ADH5, ADH4, ADH1C, CYP26A1, PNPLA4, LIPE, PNPLA3, LIPG, AADAC, DAGLA, RBP4, CES5A, DAGLB, LIPC, CEL, CES3, CES2, PNLIP, PNPLA2, LIPF, PNLIPRP1, CES1, PNLIPRP3, PNLIPRP2, RPE65, RDH16, RLBP1, DHRS4, DHRS4L2, RBP3, CYP26B1, RBP2, RBP1, ALDH1A2, ALDH1A1, CYP1A2, CYP3A43, CYP2D6, CYP3A5, CYP2C18, CYP2E1, CYP2J2, CYP19A1, CYP1B1, CYP2C9, CYP2C8, CYP1A1, CYP4B1, CYP2U1, CYP3A4, CYP3A7, CYP2C19, CYP2S1, CYP4F11, CYP4Z1, CYP4F12, CYP4X1, CYP4F8, CYP2B6, CYP2F1, CYP2A13, CYP2A7, CYP2A6, GSTM1, UGT2B10, UGT2A3, UGT2B28, UGT3A1, UGT2B4, UGT1A6, UGT3A2, UGT2B7, UGT2A1, UGT2B15, UGT2B17, UGT2B11, UGT1A5, UGT1A9, UGT1A1, UGT1A8, UGT1A10, UGT1A3, UGT1A7, UGT1A4, BCO1

Subsystem: Retinol metabolism